bin79.mdl (vicru93/Community-scale-metabolic-modelling-in-AD): Alternate Carbon Metabolism
Organism: an organism or community that the file does not name
4 reactions and 6 genes.
The model file names no subsystems; reactions are grouped by the subsystem or pathway that their identifiers have in BiGG, VMH, KEGG or MetaCyc, so a group may be only a fragment of its pathway.

1. D-mannose-6-phosphate aldose-ketose-isomerase (rxn00559_c0), EC 5.3.1.8
   D-mannose-6-phosphate <=> D-fructose-6-phosphate  (cytosol)
   Genes: bin79.fa_assembly.RAST.CDS.1334 and bin79.fa_assembly.RAST.CDS.1334_mRNA

2. Maltodextrin phosphorylase (maltohexaose) (rxn08942_c0)
   Phosphate + Maltohexaose <=> Glucose-1-phosphate + Maltopentaose  (cytosol)
   Genes: bin79.fa_assembly.RAST.CDS.1933_mRNA and bin79.fa_assembly.RAST.CDS.1933

3. Maltodextrin phosphorylase (maltopentaose) (rxn08941_c0)
   Phosphate + Maltopentaose <=> Glucose-1-phosphate + Maltotetraose  (cytosol)
   Genes: bin79.fa_assembly.RAST.CDS.1933_mRNA and bin79.fa_assembly.RAST.CDS.1933

4. Amylomaltase (maltohexaose) (rxn08129_c0), EC 2.4.1.25
   Maltose + Maltohexaose <=> D-Glucose + Maltoheptaose  (cytosol)
   Genes: bin79.fa_assembly.RAST.CDS.196_mRNA and bin79.fa_assembly.RAST.CDS.196

Genes: bin79.fa_assembly.RAST.CDS.1933_mRNA, bin79.fa_assembly.RAST.CDS.1933, bin79.fa_assembly.RAST.CDS.1334, bin79.fa_assembly.RAST.CDS.1334_mRNA, bin79.fa_assembly.RAST.CDS.196_mRNA, bin79.fa_assembly.RAST.CDS.196